Carbon fixation pathways in prokaryotes - Stenotrophomonas sp. WZN-1
KEGG pathway sten00720
Organism: Stenotrophomonas sp. WZN-1 (Prokaryotes > Bacteria > other Gammaproteobacteria > Stenotrophomonas)
The steps and any description are KEGG's general ones. This genome's genes are matched to them by orthology.
Class: Metabolism > Energy metabolism

Carbon fixation is an important pathway for autotrophs living in various environments. Plants and cyanobacteria fix CO2 as organic compounds using solar energy mainly by the reductive pentose phosphate cycle (also called Calvin cycle, Calvin-Benson cycle, or Calvin-Benson-Bassham cycle). There are, at least, five additional carbon fixation pathways known to exist in autotrophic bacteria and archaea, which differ in reducing compounds, energy source, and oxygen sensitivity of enzymes. (i) The reductive citric acid cycle (Arnon-Buchanan cycle) is found in microaerophiles and anaerobes, such as green sulfur bacteria. In one complete turn of this cycle, four molecules of CO2 are fixed by the enzymes that are sensitive to oxygen, resulting in the production of one molecule of oxaloacetate, which is itself an intermediate of the cycle. (ii) The reductive acetyl-CoA pathway (Wood-Ljungdahl pathway) is found in strictly anaerobic bacteria and archaea (Proteobacteria, Planctomycetes, Spirochaetes, and Euryarchaeota), some of which are methane-forming. A bifunctional enzyme, carbon monoxide dehydrogenase/acetyl-CoA synthase, catalyzes the reactions from CO2 to CO and from CO2 to a methyl group, and then to generate acetyl-CoA. (iii) The 3-hydroxypropionate bicycle is found in some green non-sulphur bacteria of the family Chloroflexaceae. In one complete turn of this bicycle, three molecules of bicarbonate are converted into one molecule of pyruvate. In addition, this bicycle provides the secondary benefit of useful intermediates for biosynthesis: acetyl-CoA, glyoxylate, and succinyl-CoA. (iv) The hydroxypropionate-hydroxybutyrate cycle is found in aerobic Crenarchaeota, Acidianus, Metallosphaera, and Sulfolobales. Some of the intermediates and the carboxylation reactions are the same as in the 3-hydroxypropionate bicycle. One complete turn of this cycle generates two molecules of acetyl-CoA, one of which is reutilized in the the cycle and the other is removed for cell material biosynthesis. (v) The dicarboxylate-hydroxybutyrate cycle was named after its intermediates: succinate (a kind of dicarboxylate) and hydroxybutyrate. This cycle has been found only in Ignicoccus hospitals, a strictly anaerobic hyperthermophilic archaea. Recent genome study suggests that this cycle may exist in Desulfurococcales (to which Ignicoccus belongs) and Thermoproteales (a taxon close to the origin of archaea). The first half of the cycle, from acetyl-CoA to succinate-CoA, corresponds to the reductive citric acid cycle and the latter half of the cycle, from succinate-CoA to two molecules of acetyl-CoA, corresponds to the hydroxypropionate-hydroxybutyrate cycle.

Reductive citrate cycle (Arnon-Buchanan cycle) (module M00173, partly present):
Step 1: Acetyl-CoA => Pyruvate. Reaction R01196 or R10866. No gene is listed for this step.
Step 2: Pyruvate => Phosphoenolpyruvate. ATP + Pyruvate + H2O <=> AMP + Phosphoenolpyruvate + Orthophosphate (R00199, EC 2.7.9.2). Catalysed by pyruvate, water dikinase: CCR98_12870.
Step 3: Phosphoenolpyruvate => Oxaloacetate. Orthophosphate + Oxaloacetate <=> H2O + Phosphoenolpyruvate + CO2 (R00345, EC 4.1.1.31). Catalysed by phosphoenolpyruvate carboxylase: CCR98_03480.
Step 4: Oxaloacetate => (S)-Malate. (S)-Malate + NAD+ <=> Oxaloacetate + NADH + H+ (R00342, EC 1.1.1.37). Catalysed by malate dehydrogenase: CCR98_04270.
Step 5: (S)-Malate <=> Fumarate. (S)-Malate <=> Fumarate + H2O (R01082, EC 4.2.1.2). Catalysed by fumarate hydratase, class I: CCR98_13795; fumarate hydratase, class II: aspA (CCR98_13650).
Step 6: Fumarate <=> Succinate. Quinone + Succinate <=> Hydroquinone + Fumarate (R02164, EC 1.3.5.1). Catalysed by succinate dehydrogenase flavoprotein subunit: CCR98_08410; succinate dehydrogenase iron-sulfur subunit: CCR98_08415; succinate dehydrogenase cytochrome b subunit: sdhC (CCR98_08400); succinate dehydrogenase membrane anchor subunit: sdhD (CCR98_08405).
Step 7: Succinate => Succinyl-CoA. ATP + Succinate + CoA <=> ADP + Orthophosphate + Succinyl-CoA (R00405, EC 6.2.1.5). Catalysed by succinyl-CoA synthetase alpha subunit: CCR98_16465; succinyl-CoA synthetase beta subunit: CCR98_16470.
Step 8: Succinyl-CoA => 2-Oxoglutarate. Reaction R01197. No gene is listed for this step.
Step 9: 2-Oxoglutarate => Isocitrate. Isocitrate + NADP+ <=> 2-Oxoglutarate + CO2 + NADPH + H+ (R00267, EC 1.1.1.42). Catalysed by isocitrate dehydrogenase: CCR98_18950.
Step 10: Isocitrate => cis-Aconitate. Isocitrate <=> cis-Aconitate + H2O (R01900, EC 4.2.1.3). Catalysed by aconitate hydratase 2 / 2-methylisocitrate dehydratase: acnB (CCR98_09850); aconitate hydratase A / 2-methylisocitrate dehydratase: acnA (CCR98_09835).
Step 11: cis-Aconitate => Citrate. Citrate <=> cis-Aconitate + H2O (R01325, EC 4.2.1.3). Catalysed by aconitate hydratase 2 / 2-methylisocitrate dehydratase: acnB; aconitate hydratase A / 2-methylisocitrate dehydratase: acnA.
Step 12: Citrate => (3S)-Citryl-CoA. Reaction R01322. No gene is listed for this step.
Step 13: (3S)-Citryl-CoA => Oxaloacetate + Acetyl-CoA. Reaction R00354. No gene is listed for this step.

Further reactions:
  Acetyl-CoA => Malonyl-CoA. ATP + Acetyl-CoA + HCO3- <=> ADP + Orthophosphate + Malonyl-CoA (R00742, EC 6.4.1.2). Catalysed by acetyl-CoA carboxylase, biotin carboxylase subunit: accC (CCR98_18790); acetyl-CoA carboxylase carboxyl transferase subunit alpha: CCR98_06650; acetyl-CoA carboxylase carboxyl transferase subunit beta: CCR98_14760; acetyl-CoA carboxylase biotin carboxyl carrier protein: accB (CCR98_18785).
  Acetoacetyl-CoA => Acetyl-CoA. 2 Acetyl-CoA <=> CoA + Acetoacetyl-CoA (R00238, EC 2.3.1.9). Catalysed by acetyl-CoA C-acetyltransferase: CCR98_00685, CCR98_15375.
  10-Formyltetrahydrofolate => 5,10-Methenyltetrahydrofolate. 5,10-Methenyltetrahydrofolate + H2O <=> 10-Formyltetrahydrofolate + H+ (R01655, EC 3.5.4.9). Catalysed by methylenetetrahydrofolate dehydrogenase (NADP+) / methenyltetrahydrofolate cyclohydrolase: CCR98_09050.
  5,10-Methenyltetrahydrofolate => 5,10-Methylenetetrahydrofolate. 5,10-Methylenetetrahydrofolate + NADP+ <=> 5,10-Methenyltetrahydrofolate + NADPH (R01220, EC 1.5.1.5). Catalysed by methylenetetrahydrofolate dehydrogenase (NADP+) / methenyltetrahydrofolate cyclohydrolase: CCR98_09050.
  5,10-Methylenetetrahydrofolate => 5-Methyltetrahydrofolate. 5-Methyltetrahydrofolate + NAD+ <=> 5,10-Methylenetetrahydrofolate + NADH + H+ (R07168, EC 1.5.1.54). Catalysed by methylenetetrahydrofolate reductase (NADH): metF (CCR98_03415), CCR98_11060.
  Acetate => Acetyl-CoA. ATP + Acetate + CoA <=> AMP + Diphosphate + Acetyl-CoA (R00235, EC 6.2.1.1). Catalysed by acetyl-CoA synthetase: acs (CCR98_20580).
